lane122s000545_shovill (franciscozorrilla/soil_auxo): Methionine Metabolism
Organism: an organism or community that the file does not name
22 reactions and 14 genes.
The model file names no subsystems; reactions are grouped by the subsystem or pathway that their identifiers have in BiGG, VMH, KEGG or MetaCyc, so a group may be only a fragment of its pathway.

reaction | equation | compartment | EC | gene rule | PMID
DKMD2K: 1 2 dihydroxy 3 keto 5 methylthiopentene dioxygenase  2 keto 4 methylthiobutyrate | 1 2 dihydroxy 3 keto 5 methylthiopentene + O2 => 2-keto-4-methylthiobutyrate + Formate | cytosol | - | contig00003_498 | -
HSST: Homoserine O-succinyltransferase | L-Homoserine + Succinyl-CoA => CoA + O-Succinyl-L-homoserine | cytosol | 2.3.1.46 | contig00001_990 | -
SHSL1: O-succinylhomoserine lyase (L-cysteine) | L-Cysteine + O-Succinyl-L-homoserine => L-Cystathionine + H+ + Succinate | cytosol | 2.5.1.48 | contig00003_311 | -
CYSTGL: Cystathionine g lyase | L-Cystathionine + H2O => 2-Oxobutanoate + L-Cysteine + Ammonium | cytosol | 4.4.1.1 | contig00001_442 | -
CYSTL: Cystathionine b-lyase | L-Cystathionine + H2O => L-Homocysteine + Ammonium + Pyruvate | cytosol | 4.4.1.8 | contig00002_49 or contig00003_312 | -
AHCi: Adenosylhomocysteinase | S-Adenosyl-L-homocysteine + H2O <=> Adenosine + L-Homocysteine | cytosol | 3.3.1.1 | - | -
CYSTS: Cystathionine beta synthase | L-Homocysteine + L-Serine => L-Cystathionine + H2O | cytosol | 4.2.1.22 | contig00001_441 | -
HCYSMT: Homocysteine S-methyltransferase | S-Adenosyl-L-methionine + L-Homocysteine => S-Adenosyl-L-homocysteine + H+ + L-Methionine | cytosol | 2.1.1.10 | contig00004_74 | -
AHCYSNS: S-adenosylhomocysteine nucleosidase | S-Adenosyl-L-homocysteine + H2O => Adenine + S-Ribosyl-L-homocysteine | cytosol | 3.2.2.9 | contig00001_440 | -
RHCCE: S-ribosylhomocysteine cleavage enzyme | S-Ribosyl-L-homocysteine => 4,5-dihydroxy-2,3-pentanedione + L-Homocysteine | cytosol | 4.4.1.21 | contig00001_31 | -
HCYSMT2: Homocysteine Methyltransferase | L-Homocysteine + S-Methyl-L-methionine => H+ + 2 L-Methionine | cytosol | 2.1.1.10 | contig00004_74 | -
METAT: Methionine adenosyltransferase | ATP + H2O + L-Methionine => S-Adenosyl-L-methionine + Phosphate + Diphosphate | cytosol | 2.5.1.6 | contig00001_43 | -
CYTOM: Cytosine 5 methyltransferase | S-Adenosyl-L-methionine + Cytosine <=> 5-Methylcytosine + S-Adenosyl-L-homocysteine + H+ | cytosol | 2.1.1.37 | - | -
METOX1s: Methionine oxidation (spontaneous) | Hydrogen peroxide + L-Methionine => H2O + L-Methionine Sulfoxide | cytosol | - | none (spontaneous) | -
METSOXR1: L-methionine-S-oxide reductase | L-Methionine Sulfoxide + Reduced thioredoxin => H2O + L-Methionine + Oxidized thioredoxin | cytosol | 1.8.4.13, 1.8.4.14 | contig00001_249 | -
METOX2s: Methionine oxidation 2 (spontaneous) | Hydrogen peroxide + L-Methionine => H2O + L-methionine-R-sulfoxide | cytosol | - | none (spontaneous) | -
METSOXR2: L-methionine-R-sulfoxide reductase | L-methionine-R-sulfoxide + Reduced thioredoxin => H2O + L-Methionine + Oxidized thioredoxin | cytosol | 1.8.4.14 | contig00001_249 | -
MS_1 | L-Homocysteine + 5 Methyltetrahydropteroyltri L glutamate C25H36N8O12 <=> Tetrahydropteroyltri L glutamate C24H34N8O12 + L-Methionine | cytosol | - | - | -
METS: Methionine synthase | 5-Methyltetrahydrofolate + L-Homocysteine => H+ + L-Methionine + 5,6,7,8-Tetrahydrofolate | cytosol | 2.1.1.13 | contig00002_818 or contig00003_451 | -
MHPGLUT: 5 methyltetrahydropteroyltriglutamate homocysteine S methyltransferase | L-Homocysteine + 5 Methyltetrahydropteroyltri L glutamate C25H36N8O12 => Tetrahydropteroyltri L glutamate C24H34N8O12 + L-Methionine | cytosol | 2.1.1.14 | contig00002_818 | -
SHSL2: O succinylhomoserine lyase  H2S | Hydrogen sulfide + O-Succinyl-L-homoserine <=> L-Homocysteine + Succinate + H+ | cytosol | 2.5.1.-, 2.5.1.48 | contig00003_311 | -
SHSL4r: O succinylhomoserine lyase  elimination   reversible | H2O + O-Succinyl-L-homoserine => 2-Oxobutanoate + H+ + Ammonium + Succinate | cytosol | 2.5.1.48, 4.2.99.9 | contig00003_311 | -